One subsystem of Path2Models BMID000000141687, a genome-scale metabolic model of Rubrobacter xylanophilus (strain DSM 9941 / NBRC 16129): 13 reactions and 15 genes.
The model assigns no subsystems; reactions are grouped by the KEGG pathway of their KEGG reaction, so a group may be only a fragment of its pathway. Arrows are two-way because the pipeline did not curate directions.

1. Hydrogen selenide:NADP+ oxidoreductase, EC 1.8.1.2, 1.8.1.9
   2 H(+) + 3 H2O + 3 NADP(+) + hydrogen selenide <=> 5 H(+) + selenous acid + 3 NADPH  (intracellular)
   Genes: Rxyl_0229

2. R09367
   H(+) + selenous acid + 4 glutathione <=> glutathione disulfide(2-) + 3 H2O + selenodiglutathione(2-)  (intracellular)

3. selenite:reduced acceptor oxidoreductase, EC 1.97.1.9
   selenic acid + AH2 <=> selenous acid + H2O + an oxidized electron acceptor  (intracellular)
   Genes: MetaCyc_GH8O_1223_MONOMER

4. L-selenocysteine selenide-lyase (L-alanine-forming), EC 4.4.1.16
   H(+) + L-alanine zwitterion + an oxidized electron acceptor + hydrogen selenide <=> AH2 + L-selenocysteine zwitterion  (intracellular)
   Genes: Rxyl_0166

5. O-phosphorylhomoserine:selenocysteine Se-(3-amino-3-carboxypropyl)transferase, EC 2.5.1.-, 2.5.1.48
   H(+) + O-phosphonato-L-homoserine(2-) + L-selenocysteine zwitterion <=> H(+) + L-selenocystathionine + phosphate  (intracellular)
   Genes: Rxyl_2537

6. O4-succinyl-L-homoserine:L-selenocysteine Se-(3-amino-3-carboxypropyl)transferase, EC 2.5.1.48
   H(+) + L-selenocystathionine + succinate(2-) <=> L-selenocysteine zwitterion + O-succinyl-L-homoserinate(1-)  (intracellular)
   Genes: Rxyl_2537

7. ATP:selenide, water phosphotransferase, EC 2.7.9.3
   H2O + ATP + hydrogen selenide <=> H(+) + selenophosphate + AMP + phosphate  (intracellular)
   Genes: Rxyl_1061 or MetaCyc_GH8O_1078_MONOMER

8. selenophosphate:L-seryl-tRNASec selenium transferase, EC 2.9.1.1
   H(+) + phosphate + L-selenocysteinyl-tRNA(Sec) <=> selenophosphate + L-seryl-tRNA(Sec)  (intracellular)
   Genes: Rxyl_1983 or MetaCyc_GH8O_2019_MONOMER

9. ATP:selenate adenylyltransferase, EC 2.7.7.4
   2 H(+) + selenic acid + ATP <=> 2 H(+) + diphosphate(3-) + adenosine 5'-phosphoselenate  (intracellular)
   Genes: Rxyl_0966 or MetaCyc_GH8O_977_MONOMER

10. Selenomethionine:tRNAMet ligase (AMP-forming), EC 6.1.1.10
   diphosphate(3-) + AMP + Sem-tRNA(Met) <=> L-selenomethionine + ATP + tRNA(Met)  (intracellular)
   Genes: Rxyl_2630

11. 5-methyltetrahydropteroyltri-L-glutamate:L-selenohomocysteine Se-methyltransferase, EC 2.1.1.13, 2.1.1.14
   5 H(+) + L-selenomethionine + tetrahydropteroyltri-L-glutamate(4-) <=> 5 H(+) + selenohomocysteine + 5-methyltetrahydropteroyltri-L-glutamate(4-)  (intracellular)
   Genes: Rxyl_0841 or Rxyl_1586 or MetaCyc_GH8O_849_MONOMER or MetaCyc_GH8O_944_MONOMER

12. Se-methyl-L-selenocysteine methaneselenol-lyase (deaminating; pyruvate-forming), EC 4.4.1.16
   H2O + Se-methyl-L-selenocysteine zwitterion <=> NH4(+) + pyruvate + methylselenol  (intracellular)
   Genes: Rxyl_0166

13. methaneselenol:NADP+ oxidoreductase, EC 1.8.1.9
   2 H2O + 2 NADP(+) + methylselenol <=> 2 H(+) + Methylselenic acid + 2 NADPH  (intracellular)
   Genes: Rxyl_0229

Subsystem: Selenocompound metabolism